One subsystem of AGORA2 Proteus mirabilis C05028, a genome-scale metabolic model of Proteus mirabilis C05028, version 2.01: 26 reactions and 24 genes.
Reactions are grouped by the subsystem they have in other AGORA2 strains.

- ADP [cytoplasm] + 4 proton [periplasm] + hydrogenphosphate [cytoplasm] → ATP [cytoplasm] + Water [cytoplasm] + 3 proton [cytoplasm]. ATP synthase (four protons for one ATP), periplasmatic, no gene assigned.
- 2 proton [cytoplasm] + 0.5 O2 [cytoplasm] + Ubiquinol-8 [cytoplasm] → Water [cytoplasm] + 2 proton [periplasm] + Ubiquinone-8 [cytoplasm]. cytochrome oxidase bd (ubiquinol-8: 2 protons), periplasmatic, no gene assigned.
- Formate [cytoplasm] + 3 proton [cytoplasm] + Ubiquinone-8 [cytoplasm] → Carbon dioxide [cytoplasm] + 2 proton [periplasm] + Ubiquinol-8 [cytoplasm]. formate dehydrogenase (quinone-8: 2 protons), periplasmatic, no gene assigned.
- 2 Fe2+ + proton + Nicotinamide adenine dinucleotide ⇌ 2 Fe3+ + Nicotinamide adenine dinucleotide - reduced in the cytoplasm. Fe2 NAD oxidoreductase, encoded by D491_RS0110735 or D491_RS0102280.
- proton + Nicotinamide adenine dinucleotide - reduced + Riboflavin → Nicotinamide adenine dinucleotide + Reduced riboflavin in the cytoplasm. flavin reductase (NAD) (EC 1.5.1.36, 1.5.1.41), encoded by D491_RS0100710.
- Reduced ferredoxin + Nicotinamide adenine dinucleotide phosphate ⇌ Oxidized ferredoxin + proton + Nicotinamide adenine dinucleotide phosphate - reduced in the cytoplasm. ferredoxin oxidoreductase (EC 1.18.1.2), encoded by D491_RS0114705 or WP_017628680.1.
- Hydrogen [cytoplasm] + 2 proton [cytoplasm] + Ubiquinone-8 [cytoplasm] → 2 proton [periplasm] + Ubiquinol-8 [cytoplasm]. hydrogenase (ubiquinone-8: 2 protons), periplasmatic, no gene assigned.
- proton + Nicotinamide adenine dinucleotide - reduced + Ubiquinone-8 → Nicotinamide adenine dinucleotide + Ubiquinol-8 in the cytoplasm. NADH dehydrogenase (ubiquinone-8 ) (EC 1.6.5.3), encoded by WP_004247101.1 or D491_RS0109475 or WP_004245690.1.
- 4.5 proton [cytoplasm] + Nicotinamide adenine dinucleotide - reduced [cytoplasm] + Ubiquinone-8 [cytoplasm] → 3.5 proton [periplasm] + Nicotinamide adenine dinucleotide [cytoplasm] + Ubiquinol-8 [cytoplasm]. NADH dehydrogenase (ubiquinone-8 & 3.5 protons), periplasmatic, no gene assigned.
- 2 proton [cytoplasm] + Nitrate [cytoplasm] + Ubiquinol-8 [cytoplasm] → Water [cytoplasm] + 2 proton [periplasm] + Nitrite [cytoplasm] + Ubiquinone-8 [cytoplasm]. Nitrate reductase (Ubiquinol-8), periplasmatic, no gene assigned.
- 5 proton + 3 Nicotinamide adenine dinucleotide - reduced + Nitrite → 2 Water + 3 Nicotinamide adenine dinucleotide + Ammonium in the cytoplasm. nitrite Reductase (NADH) (EC 1.7.1.15), encoded by 1245027.3.744_50.peg or 1245027.3.745_51.peg.
- 5 proton + 3 Nicotinamide adenine dinucleotide phosphate - reduced + Nitrite → 2 Water + 3 Nicotinamide adenine dinucleotide phosphate + Ammonium in the cytoplasm. Nitrite reductase (NADP) (EC 1.7.1.4), encoded by 1245027.3.744_50.peg or 1245027.3.745_51.peg.
- Glycerol 3-phosphate + Chinone ⇌ Dihydroxyacetone phosphate + Hydroquinone in the cytoplasm. sn-glycerol 3-phosphate:quinone oxidoreductase, encoded by WP_017628632.1 or WP_004246453.1.
- 4 proton [cytoplasm] + Menaquinol 8 [cytoplasm] + 0.5 O2 [cytoplasm] → Water [cytoplasm] + 4 proton [periplasm] + Menaquinone 8 [cytoplasm]. Cytochrome oxidase, proton pump (Menaquinol), periplasmatic, no gene assigned.
- Hydrogen [cytoplasm] + 2 proton [cytoplasm] + Menaquinone 8 [cytoplasm] → 2 proton [periplasm] + Menaquinol 8 [cytoplasm]. Hydrogenase (menaquinone8: 2 protons), periplasmatic, no gene assigned.
- 2 proton [cytoplasm] + Menaquinol 8 [cytoplasm] + 0.5 O2 [cytoplasm] → Water [cytoplasm] + 2 proton [periplasm] + Menaquinone 8 [cytoplasm]. cytochrome oxidase bd (menaquinol-8: 2 protons), periplasmatic, no gene assigned.
- proton + Menaquinone 8 + Nicotinamide adenine dinucleotide - reduced → Menaquinol 8 + Nicotinamide adenine dinucleotide in the cytoplasm. NADH dehydrogenase (menaquinone-8 & 0 protons) (EC 1.6.5.3), encoded by D491_RS0109475 or WP_004245690.1 or WP_004247101.1.
- Dimethyl sulfoxide + Menaquinol 8 → Dimethyl sulfide + Water + Menaquinone 8 in the cytoplasm. Dimethyl sulfoxide reductase (Menaquinol 8) (EC 1.8.5.3), encoded by (D491_RS0105250 or D491_RS0113540 or D491_RS0102805) and (D491_RS0102800 or D491_RS0105430 or D491_RS0105255 or D491_RS0113535) and (D491_RS0102795 or D491_RS0105260 or D491_RS0113530).
- Dimethyl sulfoxide [periplasm] + Menaquinol 8 [cytoplasm] → Dimethyl sulfide [periplasm] + Water [periplasm] + Menaquinone 8 [cytoplasm]. Dimethyl sulfoxide reductase (Menaquinol), periplasmatic, no gene assigned.
- 2 proton [cytoplasm] + Menaquinol 8 [cytoplasm] + Nitrate [cytoplasm] → Water [cytoplasm] + 2 proton [periplasm] + Menaquinone 8 [cytoplasm] + Nitrite [cytoplasm]. Nitrate reductase (Menaquinol-8), periplasmatic, no gene assigned.
- proton + Menaquinol 8 + Trimethylamine N-oxide → Water + Menaquinone 8 + trimethylamine in the cytoplasm. Trimethylamine N-oxide reductase (menaquinol 8) (EC 1.6.6.9), encoded by (D491_RS0102795 or D491_RS0105260 or D491_RS0113530) and (D491_RS0102805 or D491_RS0105250 or D491_RS0113540) and (D491_RS0105255 or D491_RS0113535 or D491_RS0105430 or D491_RS0102800).
- 2-Demethylmenaquinol 8 + Dimethyl sulfoxide → 2-Demethylmenaquinone 8 + Dimethyl sulfide + Water in the cytoplasm. Dimethyl sulfoxide reductase (Demethylmenaquinol 8) (EC 1.8.5.3), encoded by (D491_RS0105260 or D491_RS0102795 or D491_RS0113530) and (D491_RS0113535 or D491_RS0105255 or D491_RS0105430 or D491_RS0102800) and (D491_RS0102805 or D491_RS0105250 or D491_RS0113540).
- 2-Demethylmenaquinone 8 + Hydrogen → 2-Demethylmenaquinol 8 in the cytoplasm. Hydrogenase (Demethylmenaquinone-8: 2 protons) (EC 1.12.99.6), encoded by D491_RS0107470 and D491_RS0107455.
- 2-Demethylmenaquinol 8 [cytoplasm] + Dimethyl sulfoxide [periplasm] → 2-Demethylmenaquinone 8 [cytoplasm] + Dimethyl sulfide [periplasm] + Water [periplasm]. Dimethyl sulfoxide reductase (2-demethylmenaquinone), periplasmatic, no gene assigned.
- 2-Demethylmenaquinone 8 + proton + Nicotinamide adenine dinucleotide - reduced → 2-Demethylmenaquinol 8 + Nicotinamide adenine dinucleotide in the cytoplasm. NADH dehydrogenase (demethylmenaquinone-8 & 0 protons) (EC 1.6.5.3), encoded by WP_004247101.1 or D491_RS0109475 or WP_004245690.1.
- 2-Demethylmenaquinol 8 + proton + Trimethylamine N-oxide → 2-Demethylmenaquinone 8 + Water + trimethylamine in the cytoplasm. Trimethylamine N-oxide reductase (demethylmenaquinol 8) (EC 1.6.6.9), encoded by (D491_RS0105255 or D491_RS0113535 or D491_RS0105430 or D491_RS0102800) and (D491_RS0102805 or D491_RS0105250 or D491_RS0113540) and (D491_RS0113530 or D491_RS0105260 or D491_RS0102795).

Genes: D491_RS0105250, D491_RS0113540, D491_RS0102805, D491_RS0102800, D491_RS0105430, D491_RS0105255, D491_RS0113535, D491_RS0102795, D491_RS0105260, D491_RS0113530, D491_RS0110735, D491_RS0102280, D491_RS0100710, D491_RS0114705, WP_017628680.1, D491_RS0107470, D491_RS0107455, D491_RS0109475, WP_004245690.1, WP_004247101.1, 1245027.3.744_50.peg, 1245027.3.745_51.peg, WP_017628632.1, WP_004246453.1

Subsystem: Respiration